KBase model GCF_000236405.1: genome-scale metabolic model of Blattabacterium sp. (Cryptocercus punctulatus) str. Cpu

The model has 651 reactions, 683 metabolites and 273 genes. Metabolites by compartment: cytosol 660, extracellular space 23.
The model file names no subsystems; reactions are grouped by the subsystem or pathway that their identifiers have in BiGG, VMH, KEGG or MetaCyc, so a group may be only a fragment of its pathway.

Subsystems (reactions, genes):
- Reactions with no subsystem: 166, 106
- Purine metabolism: 33, 19
- Fatty acid biosynthesis: 28, 8
- Pyrimidine metabolism: 26, 19
- Glycerophospholipid metabolism: 25, 3
- Exchange and demand reactions: 24, 0
- Lipopolysaccharide biosynthesis: 18, 1
- Phenylalanine, tyrosine and tryptophan biosynthesis: 16, 10
- Porphyrin and chlorophyll metabolism: 15, 1
- Valine, leucine and isoleucine degradation: 14, 3
- Ubiquinone and other terpenoid-quinone biosynthesis: 14, 7
- Glycine, serine and threonine metabolism: 14, 7
- Transport: 13, 3
- Folate biosynthesis: 12, 6
- Citrate cycle (TCA cycle): 11, 9
- Alanine, aspartate and glutamate metabolism: 11, 6
- Pantothenate and CoA biosynthesis: 11, 3
- Glycolysis / Gluconeogenesis: 10, 9
- Histidine metabolism: 10, 8
- Arginine and proline metabolism: 10, 7
- Lipopolysaccharide Biosynthesis / Recycling: 10, 0
- Riboflavin metabolism: 9, 5
- Terpenoid backbone biosynthesis: 9, 4
- Nicotinate and nicotinamide metabolism: 9, 5
- Vitamin B6 metabolism: 7, 5
- Lysine biosynthesis: 7, 3
- Peptidoglycan biosynthesis: 5, 3
- One carbon pool by folate: 5, 2
- Cysteine and methionine metabolism: 5, 1
- Thiamine metabolism: 5, 1
- Oxidative Phosphorylation: 4, 4
- Streptomycin biosynthesis: 4, 2
- Pentose phosphate pathway: 4, 5
- Amino sugar and nucleotide sugar metabolism: 4, 3
- Cofactor and Prosthetic Group Biosynthesis: 4, 1
- Transport, Inner Membrane: 3, 2
- Inorganic Ion Transport and Metabolism: 3, 1
- Carbon fixation in photosynthetic organisms: 3, 3
- D-Glutamine and D-glutamate metabolism: 3, 3
- Fatty Acid Degradation: 3, 0
- Tryptophan metabolism: 3, 0
- Transport, Vacuolar: 2, 1
- Methane metabolism: 2, 2
- superpathway of chorismate metabolism: 2, 1
- Citric Acid Cycle: 2, 2
- Fructose and mannose metabolism: 2, 2
- Glutathione metabolism: 2, 1
- aerobic respiration I (cytochrome c): 2, 3
- Glyoxylate and dicarboxylate metabolism: 2, 0
- Nitrogen metabolism: 2, 0
- D-Alanine metabolism: 2, 0
- Lipid A-core biosynthesis (E. coli K-12): 2, 0
- Valine, leucine and isoleucine biosynthesis: 2, 0
- (aminomethyl)phosphonate degradation: 1, 1
- Purine and Pyrimidine Biosynthesis: 1, 1
- Transport, Outer Membrane Porin: 1, 1
- glycerol degradation I: 1, 1
- superoxide radicals degradation: 1, 1
- Lysine degradation: 1, 0
- rubber biosynthesis: 1, 1
- ATP biosynthesis: 1, 5
- Pyruvate metabolism: 1, 1
- Glycerolipid metabolism: 1, 1
- Carbon fixation pathways in prokaryotes: 1, 2
- superpathway of cytosolic glycolysis (plants), pyruvate dehydrogenase and TCA cycle: 1, 3
- Channel-type facilitator: 1, 2
- Nucleotide Metabolism: 1, 1
- superpathway of histidine, purine, and pyrimidine biosynthesis: 1, 1
- Sulfur metabolism: 1, 1
- Phenylalanine metabolism: 1, 2
- Fatty acid synthesis: 1, 0
- Valine, leucine, and isoleucine metabolism: 1, 0
- Cell Envelope Biosynthesis: 1, 0
- Teichoic acid biosynthesis: 1, 0
- Alternate Carbon Metabolism: 1, 0
- superpathway of phospholipid biosynthesis I (bacteria): 1, 0
- L-glutamate degradation V (via hydroxyglutarate): 1, 0
- superpathway of branched chain amino acid biosynthesis: 1, 0
- C5-Branched dibasic acid metabolism: 1, 0
- Threonine and Lysine Metabolism: 1, 0
- hydrogen oxidation II (aerobic, NAD): 1, 0
- Toluene degradation: 1, 0
- beta-Alanine metabolism: 1, 0
- Nucleotide Salvage Pathway: 1, 0
- Synthesis and degradation of ketone bodies: 1, 0
- Transport, extracellular: 1, 0
- Fatty Acid Metabolism: 1, 0
- superpathway of (Kdo)2-lipid A biosynthesis: 1, 0
- UTP and CTP dephosphorylation II: 1, 0
- L-lysine biosynthesis I: 1, 0

Biomass reaction GramNegativeBiomass auto biomass: 35.5403 H2O + 40.1102 ATP + 0.00309647 NAD + 0.00309647 NADP + 0.00309647 CoA + 0.00309647 FAD + 0.00309647 Pyridoxal phosphate + 0.00309647 S-Adenosyl-L-methionine + 0.219088 L-Glutamate + 0.00309647 Heme + 0.00309647 Mn2+ + 0.50987 Glycine + 0.00309647 Zn2+ + 0.427934 L-Alanine + 0.135407 GTP + 0.285438 L-Lysine + 0.200831 L-Aspartate + 0.00309647 GSH + 0.00309647 Sulfate + 0.246697 L-Arginine + 0.0841036 CTP + 0.219088 L-Glutamine + 0.179456 L-Serine + 0.00309647 TPP + 0.00309647 Cu2+ + 0.127801 L-Methionine + 0.0908319 UTP + 0.00309647 Ca2+ + 0.0472019 L-Tryptophan + 0.154519 L-Phenylalanine + 0.120677 L-Tyrosine + 0.0761465 L-Cysteine + 0.00309647 Tetrahydrofolate + 0.00309647 Cl- + 0.375389 L-Leucine + 0.02439 dATP + 0.00309647 Putrescine + 0.0792636 L-Histidine + 0.184355 L-Proline + 0.200831 L-Asparagine + 0.00309647 Co2+ + 0.352233 L-Valine + 0.211073 L-Threonine + 0.00309647 Calomide + 0.00309647 10-Formyltetrahydrofolate + 0.00309647 K+ + 0.00309647 Riboflavin + 0.00765995 dGTP + 0.00309647 Mg + 0.00309647 Spermidine + 0.241799 L-Isoleucine + 0.00309647 5-Methyltetrahydrofolate + 0.00765995 dCTP + 0.02439 TTP + 0.00309647 Siroheme + 0.0250106 Bactoprenyl diphosphate + 0.00309647 Fe2+ + 0.00309647 fe3 + 0.00309647 ACP + 0.00309647 2-Demethylmenaquinone 8 + 0.0250106 core oligosaccharide lipid A + 0.00309647 Menaquinone 8 + 0.010648 phosphatidylethanolamine dioctadecanoyl + 0.010648 Phosphatidylglycerol dioctadecanoyl + 0.00309647 Ubiquinone-8 + 0.0250106 Peptidoglycan polymer (n subunits) + 0.010648 Diisoheptadecanoylphosphatidylethanolamine + 0.010648 Dianteisoheptadecanoylphosphatidylethanolamine + 0.010648 Diisoheptadecanoylphosphatidylglycerol + 0.010648 Dianteisoheptadecanoylphosphatidylglycerol + 0.010648 Stearoylcardiolipin (B. subtilis) + 0.010648 Isoheptadecanoylcardiolipin (B. subtilis) + 0.010648 Anteisoheptadecanoylcardiolipin (B. subtilis) + Protein biosynthesis + DNA replication + RNA transcription => 40 ADP + 39.9969 Phosphate + 0.484618 PPi + 40 H+ + 0.00309647 Dimethylbenzimidazole + 0.00309647 Cobinamide + Biomass + 0.00309647 apo-ACP + 0.0250106 Peptidoglycan polymer (n-1 subunits)